scoGEM_before_transporter_addition (Sco-GEM): Folate Metabolism
Organism: Streptomyces coelicolor A3(2)
10 reactions and 16 genes.
The model file names no subsystems; reactions are grouped by the subsystem or pathway that their identifiers have in BiGG, VMH, KEGG or MetaCyc, so a group may be only a fragment of its pathway.

- 2-Amino-4-hydroxy-6-(erythro-1,2,3-trihydroxypropyl)dihydropteridine triphosphate + 3 H2O → Dihydroneopterin + 2 H+ + 3 Phosphate in the cytoplasm. alkaline phosphatase (Dihydroneopterin) (EC 3.1.3.1), encoded by SCO0828 or SCO1290 or SCO2068 or SCO2286.
- Glycolaldehyde + H2O + Nicotinamide adenine dinucleotide → Glycolate + 2 H+ + Nicotinamide adenine dinucleotide - reduced in the cytoplasm. Glycolaldehyde dehydrogenase (EC 1.2.1.21), encoded by SCO3486.
- 5-Formyltetrahydrofolate + ATP → ADP + 5,10-Methenyltetrahydrofolate + Phosphate in the cytoplasm. 5-Formyltetrahydrofolate cyclo-ligase (EC 6.3.3.2), encoded by SCO3183.
- H2O + 5,10-Methenyltetrahydrofolate ⇌ 10-Formyltetrahydrofolate + H+ in the cytoplasm. methenyltetrahydrofolate cyclohydrolase (EC 3.5.4.9), encoded by SCO4824.
- 10-Formyltetrahydrofolate + H2O → Formate + H+ + 5,6,7,8-Tetrahydrofolate in the cytoplasm. formyltetrahydrofolate deformylase (EC 3.5.1.10), encoded by SCO4403.
- Glycine + Nicotinamide adenine dinucleotide + 5,6,7,8-Tetrahydrofolate ⇌ CO2 + 5,10-Methylenetetrahydrofolate + Nicotinamide adenine dinucleotide - reduced + Ammonium in the cytoplasm. Glycine Cleavage System (EC 1.4.4.2, 1.8.1.4, 2.1.2.10), encoded by SCO5471 and SCO1378 and SCO5472 and (SCO0884 or SCO2180 or SCO4919).
- 5,10-Methylenetetrahydrofolate + Nicotinamide adenine dinucleotide phosphate ⇌ 5,10-Methenyltetrahydrofolate + Nicotinamide adenine dinucleotide phosphate - reduced in the cytoplasm. methylenetetrahydrofolate dehydrogenase (NADP) (EC 1.5.1.5), encoded by SCO4824.
- H2O + 5,10-Methenyltetrahydrofolate → 5-Formyltetrahydrofolate + H+ in the cytoplasm. Tetrahydrofolate aminomethyltransferase (EC 2.1.2.10), encoded by SCO5472.
- 2 H+ + 5,10-Methylenetetrahydrofolate + Nicotinamide adenine dinucleotide - reduced → 5-Methyltetrahydrofolate + Nicotinamide adenine dinucleotide in the cytoplasm. 5,10-methylenetetrahydrofolate reductase (NADH) (EC 1.5.1.20), encoded by SCO2103.
- ATP + L-Glutamate + 5,6,7,8-Tetrahydrofolate → ADP + Phosphate + THF-L-glutamate in the cytoplasm. tetrahydrofolate synthase (EC 6.3.2.17), encoded by SCO2614.

Genes: SCO0828, SCO1290, SCO2068, SCO2286, SCO3183, SCO4403, SCO3486, SCO5471, SCO1378, SCO5472, SCO0884, SCO2180, SCO4919, SCO4824, SCO2103, SCO2614